CoA synthesis in Fusobacterium gonidiaformans 3-1-5R
Subsystem of AGORA 1.03 Fusobacterium gonidiaformans 3-1-5R, a genome-scale metabolic model of Fusobacterium gonidiaformans 3-1-5R. It holds 7 reactions and 5 genes.

1. acyl-carrier protein synthase (ACPS1), EC 2.7.8.7
   apoprotein + Coenzyme A => acyl carrier protein + proton + adenosine 3,5-bismonophosphate(4-)  (cytosol)
   Genes: 469605.3.peg.530

2. Pantothenate Kinase (PNTK), EC 2.7.1.33
   ATP + (R)-Pantothenate => D-4-Phosphopantothenate + ADP + proton  (cytosol)
   Genes: 469605.3.peg.500

3. Phosphopantothenate-Cysteine Ligase (PPNCL3), EC 6.3.2, 6.3.2.5
   D-4-Phosphopantothenate + ATP + L-cysteine => N-((R)-4-Phosphopantothenoyl)-L-cysteine + AMP + proton + Diphosphate  (cytosol)
   Genes: 469605.3.peg.164

4. Phosphopantothenoylcysteine Decarboxylase (PPCDC), EC 4.1.1.36
   N-((R)-4-Phosphopantothenoyl)-L-cysteine + proton => carbon dioxide + Pantetheine 4-phosphate  (cytosol)
   Genes: 469605.3.peg.164

5. Phosphopantetheine Adenylyltransferase (Ec 2.7.7.3) (PTPAT)
   ATP + proton + Pantetheine 4-phosphate => Dephospho-CoA + Diphosphate  (cytosol)
   Genes: 469605.3.peg.987

6. Dephospho Coenzyme A Kinase (DPCOAK), EC 2.7.1.24
   ATP + Dephospho-CoA => ADP + Coenzyme A + proton  (cytosol)
   Genes: 469605.3.peg.1214

7. (R)-4-Phosphopantothenate:L-Cysteine Ligase Ec:6.3.2.5 (r0671)
   D-4-Phosphopantothenate + CTP + L-cysteine => N-((R)-4-Phosphopantothenoyl)-L-cysteine + CMP + proton + Diphosphate  (cytosol)
   Genes: 469605.3.peg.164

Genes: 469605.3.peg.530, 469605.3.peg.1214, 469605.3.peg.500, 469605.3.peg.164, 469605.3.peg.987